Skeletal Muscle ['T3(81437)'] (ACabbia/tissueModels-distance): Drug metabolism
Organism: an organism or community that the file does not name
28 reactions and 14 genes.
The model file names no subsystems; reactions are grouped by the subsystem or pathway that their identifiers have in BiGG, VMH, KEGG or MetaCyc, so a group may be only a fragment of its pathway.

1. beta oxidation of 3''-S-hydroxy-pravastatin-CoA to tatranor-CoA derivative in hepatocytes, mitochondria
   3'-S-hydroxy-pravastatin-CoA + 2 coenzyme A(4-) + 2 FAD + 2 H2O + 2 NAD(1-) => 3'-S-hydroxy-pravastatin-tetranor-CoA + 2 acetyl-CoA(4-) + 2 FADH2(2-) + 2 H+ + 2 NADH(2-) + dioxygen  (mitochondrion)
   Genes: HGNC:4801 and HGNC:4803 and HGNC:92

2. 3HPVSTETCOAitm
   3'-S-hydroxy-pravastatin-tetranor-CoA [mitochondrion] <=> 3'-S-hydroxy-pravastatin-tetranor-CoA [cytoplasm]

3. 3HPVSTEThc
   3'-S-hydroxy-pravastatin-tetranor-CoA + H2O => 3'-S-hydroxy-pravastatin-tetranor + coenzyme A(4-) + H+  (cytoplasm)

4. exit of 3''-S-hydroxy-pravastatin-tetranor into hepatic vein
   3'-S-hydroxy-pravastatin-tetranor [cytoplasm] <=> 3'-S-hydroxy-pravastatin-tetranor [extracellular space]

5. 3HPVSCOAhc
   3'-S-hydroxy-pravastatin + ATP(4-) + coenzyme A(4-) => 3'-S-hydroxy-pravastatin-CoA + AMP(2-) + diphosphate(3-)  (cytoplasm)

6. 3HPVSCOAitm
   3'-S-hydroxy-pravastatin-CoA [mitochondrion] <=> 3'-S-hydroxy-pravastatin-CoA [cytoplasm]

7. uptake of atorvastatin by enterocytes by MCT1
   atorvastatin-acid [extracellular space] + H+ [extracellular space] <=> atorvastatin-acid [cytoplasm] + H+ [cytoplasm]
   Genes: HGNC:10922

8. exit of deoxy-fluvastatin-dinor into hepatic vein for excretion in urine
   deoxy-fluvastatin-dinor [cytoplasm] <=> deoxy-fluvastatin-dinor [extracellular space]

9. efflux of N-desisopropyl-fluvastatin into bile for excretion into faeces
   ATP(4-) [cytoplasm] + N-desisopropyl-fluvastatin [cytoplasm] + H2O [cytoplasm] => ADP(3-) [cytoplasm] + N-desisopropyl-fluvastatin [extracellular space] + H+ [cytoplasm] + phosphate [cytoplasm]

10. hydrolysis of lactone to fluvastatin in hepatocytes
   H2O + trans-lactone-fluvastatin => fluvastatin  (endoplasmic reticulum)

11. oxidation of fluvastatin to N-desisopropyl-fluvastatin in hepatocytes
   3 S-adenosyl-L-homocysteine + fluvastatin + 4 H+ + NADPH(4-) + dioxygen => 3 S-adenosyl-L-methionine + N-desisopropyl-fluvastatin + hydrogen peroxide + NADP(3-)  (endoplasmic reticulum)
   Genes: HGNC:2623

12. DESFVSitr
   N-desisopropyl-fluvastatin [cytoplasm] <=> N-desisopropyl-fluvastatin [endoplasmic reticulum]

13. FVSitr
   fluvastatin [cytoplasm] <=> fluvastatin [endoplasmic reticulum]

14. DEOXFVSitx
   deoxy-fluvastatin-dinor [cytoplasm] <=> deoxy-fluvastatin-dinor [peroxisome]

15. TLACFVSitr
   trans-lactone-fluvastatin [endoplasmic reticulum] <=> trans-lactone-fluvastatin [cytoplasm]

16. exit of trans-lactone-fluvastatin into hepatic vein for excretion in urine
   trans-lactone-fluvastatin [cytoplasm] <=> trans-lactone-fluvastatin [extracellular space]

17. 3''-hydroxy pravastatin exit into portal blood
   3'-S-hydroxy-pravastatin [cytoplasm] <=> 3'-S-hydroxy-pravastatin [extracellular space]

18. uptake of 3''-hydroxy pravastatin by hepatocytes
   3'-S-hydroxy-pravastatin [extracellular space] + hydrogencarbonate [cytoplasm] <=> 3'-S-hydroxy-pravastatin [cytoplasm] + hydrogencarbonate [extracellular space]
   Genes: HGNC:10959 or HGNC:10962

19. uptake of fluvastatin by enterocytes
   fluvastatin [extracellular space] + hydrogencarbonate [cytoplasm] <=> fluvastatin [cytoplasm] + hydrogencarbonate [extracellular space]
   Genes: HGNC:10962

20. efflux of fluvastatin from enterocytes into portal blood
   fluvastatin [cytoplasm] <=> fluvastatin [extracellular space]

21. FVSitx
   fluvastatin [cytoplasm] <=> fluvastatin [peroxisome]

22. formation of deoxy-fluvastatin-dinor
   coenzyme A(4-) + fluvastatin + 3 H2O + 3 NAD(1-) => acetyl-CoA(4-) + deoxy-fluvastatin-dinor + hydrogen peroxide + 3 H+ + 3 NADH(2-) + dioxygen  (peroxisome)
   Genes: HGNC:119 and HGNC:3247 and HGNC:5213 and HGNC:82

23. beta-glucuronidase of cerivastatin-M1-glucuronide to M1 form
   cerivastatin-M1-glucuronide + H2O => cerivastatin-M1 + D-glucuronate  (endoplasmic reticulum)
   Genes: HGNC:4696

24. glucuronidation of cerivastatin-M1
   cerivastatin-M1 + UDP-alpha-D-glucuronate(3-) => cerivastatin-M1-glucuronide + H+ + UDP(3-)  (endoplasmic reticulum)
   Genes: HGNC:12530 or HGNC:12535

25. beta-glucuronidase of cerivastatin-M23-glucuronide to M23 form
   cerivastatin-M23-glucuronide + H2O => cerivastatin-M23 + D-glucuronate  (endoplasmic reticulum)
   Genes: HGNC:4696

26. glucuronidation of cerivastatin-M23
   cerivastatin-M23 + UDP-alpha-D-glucuronate(3-) => cerivastatin-M23-glucuronide + H+ + UDP(3-)  (endoplasmic reticulum)
   Genes: HGNC:12530 or HGNC:12535

27. beta-glucuronidation of simvastatin-acyl-glucuronide to simvastatin dihydroxy acid form
   H2O + simvastatin-acyl-glucuronide => D-glucuronate + H+ + simvastatin dihydroxy acid form  (endoplasmic reticulum)
   Genes: HGNC:4696

28. glucuronidation of the open acid form of simvastatin
   simvastatin dihydroxy acid form + UDP-alpha-D-glucuronate(3-) => simvastatin-acyl-glucuronide + UDP(3-)  (endoplasmic reticulum)
   Genes: HGNC:12530 or HGNC:12535

Genes: HGNC:4801, HGNC:4803, HGNC:92, HGNC:10959, HGNC:10962, HGNC:10922, HGNC:4696, HGNC:12530, HGNC:12535, HGNC:119, HGNC:3247, HGNC:5213, HGNC:82, HGNC:2623